One subsystem of Halo_GEM_v1.2 (Halo-GEM), a genome-scale metabolic model of an organism that the file does not name: 14 reactions and 13 genes.

- 4-Hydroxy-L-threonine ⇌ Glycolaldehyde + Glycine in the cytosol. 4-hydroxy-L-threonine aldolase, encoded by TD01GL000854.
- L-Serine + 5,6,7,8-Tetrahydrofolate ⇌ H2O + Glycine + 5,10-Methylenetetrahydrofolate in the cytosol. Glycine hydroxymethyltransferase, reversible (EC 2.1.2.1), encoded by TD01GL002593.
- Nicotinamide adenine dinucleotide + L-Threonine → L-2-Amino-3-oxobutanoate + Nicotinamide adenine dinucleotide - reduced + H+ in the cytosol. L-threonine dehydrogenase (EC 1.1.1.103), encoded by TD01GL003461 or TD01GL000945.
- ATP + (R)-Glycerate → D-Glycerate 2-phosphate + ADP + H+ in the cytosol. Glycerate kinase (EC 2.7.1.165, 2.7.1.31), encoded by TD01GL003158 or TD01GL001378.
- Nicotinamide adenine dinucleotide + (R)-2-Hydroxyglutarate ⇌ 2-Oxoglutarate + Nicotinamide adenine dinucleotide - reduced + H+ in the cytosol. (R)-alpha-hydroxyglutarate dehydrogenase, encoded by TD01GL003628.
- (S)-2-Hydroxyglutarate + Nicotinamide adenine dinucleotide ⇌ 2-Oxoglutarate + Nicotinamide adenine dinucleotide - reduced + H+ in the cytosol. (S)-alpha-hydroxyglutarate dehydrogenase (EC 1.1.1.399), encoded by TD01GL003628.
- 3-Phospho-D-glycerate + Nicotinamide adenine dinucleotide → 3-Phosphohydroxypyruvate + Nicotinamide adenine dinucleotide - reduced + H+ in the cytosol. Phosphoglycerate dehydrogenase (EC 1.1.1.95), encoded by TD01GL003628.
- 3-Phosphohydroxypyruvate + L-Glutamate → 2-Oxoglutarate + O-Phospho-L-serine in the cytosol. Phosphoserine transaminase (EC 2.6.1.52), encoded by TD01GL002006.
- O-Phospho-L-serine + H2O → Phosphate + L-Serine in the cytosol. Phosphoserine phosphatase (L-serine) (EC 3.1.3.3), encoded by TD01GL002399.
- L-Serine → Ammonium + Pyruvate in the cytosol. L-serine deaminase (EC 4.3.1.15, 4.3.1.17, 4.3.1.19), encoded by TD01GL002900 or TD01GL000429.
- Nicotinamide adenine dinucleotide phosphate + L-Serine ⇌ 2-Aminomalonate semialdehyde + Nicotinamide adenine dinucleotide phosphate - reduced + H+ in the cytosol. L-serine dehydrogenase (EC 1.1.1.276), encoded by TD01GL000893.
- D-Serine + Nicotinamide adenine dinucleotide phosphate ⇌ 2-Aminomalonate semialdehyde + Nicotinamide adenine dinucleotide phosphate - reduced + H+ in the cytosol. D-serine dehydrogenase, encoded by TD01GL000893.
- O-Phospho-L-serine + H2O → Phosphate + L-Serine in the cytosol. Phosphoserine phosphatase (L-serine) (EC 3.1.3.3), encoded by TD01GL002399.
- (S)-2-Hydroxyglutarate + O2 → 2-Oxoglutarate + Hydrogen peroxide in the cytosol. S-2-hydroxyglutarate oxidase, encoded by TD01GL002178.

Subsystem: Glycine and Serine Metabolism